A KEGG organism pathway
Organism: Pseudomonas parafulva (Prokaryotes > Bacteria > other Gammaproteobacteria > Pseudomonas) (part 6 of 9)
The steps and any description are KEGG's general ones. This genome's genes are matched to them by orthology.

Reaction sequence 89 (genes listed for only part of it)
2) 5,10-Methylenetetrahydrofolate <=> 5,10-Methenyltetrahydrofolate. 5,10-Methylenetetrahydrofolate + NADP+ <=> 5,10-Methenyltetrahydrofolate + NADPH (R01220, EC 1.5.1.5). Catalysed by methylenetetrahydrofolate dehydrogenase (NADP+) / methenyltetrahydrofolate cyclohydrolase: NJ69_04695.
3) 5,10-Methenyltetrahydrofolate <=> 10-Formyltetrahydrofolate. 5,10-Methenyltetrahydrofolate + H2O <=> 10-Formyltetrahydrofolate + H+ (R01655, EC 3.5.4.9). Catalysed by methylenetetrahydrofolate dehydrogenase (NADP+) / methenyltetrahydrofolate cyclohydrolase: NJ69_04695.
4) 10-Formyltetrahydrofolate <=> Tetrahydrofolate. Reaction R00943. No gene is listed for this step.

Reaction sequence 90 (genes listed for only part of it)
1) Pyruvate <=> (R)-2-Methylmalate. Reaction R07399. No gene is listed for this step.
2) (R)-2-Methylmalate <=> 2-Methylmaleate. (R)-2-Methylmalate <=> 2-Methylmaleate + H2O (R03896, EC 4.2.1.35). Catalysed by 3-isopropylmalate/(R)-2-methylmalate dehydratase large subunit: NJ69_03880; 3-isopropylmalate/(R)-2-methylmalate dehydratase small subunit: NJ69_03885.
3) 2-Methylmaleate <=> D-erythro-3-Methylmalate. 2-Methylmaleate + H2O <=> D-erythro-3-Methylmalate (R03898, EC 4.2.1.35). Catalysed by 3-isopropylmalate/(R)-2-methylmalate dehydratase large subunit: NJ69_03880; 3-isopropylmalate/(R)-2-methylmalate dehydratase small subunit: NJ69_03885.
4) D-erythro-3-Methylmalate <=> 2-Oxobutanoate. 2-Oxobutanoate + CO2 + NADH + H+ <=> D-erythro-3-Methylmalate + NAD+ (R00994, EC 1.1.1.85). Catalysed by 3-isopropylmalate dehydrogenase: NJ69_03895.

Reaction sequence 91 (genes listed for only part of it)
1) 5-(2-Hydroxyethyl)-4-methylthiazole <=> 4-Methyl-5-(2-phosphooxyethyl)thiazole. Reaction R04448. No gene is listed for this step.
2) New starting compound: 4-Amino-5-hydroxymethyl-2-methylpyrimidine <=> 4-Amino-2-methyl-5-(phosphooxymethyl)pyrimidine. ATP + 4-Amino-5-hydroxymethyl-2-methylpyrimidine <=> ADP + 4-Amino-2-methyl-5-(phosphooxymethyl)pyrimidine (R03471, EC 2.7.1.49). Catalysed by hydroxymethylpyrimidine/phosphomethylpyrimidine kinase: NJ69_15530.
3) 4-Amino-2-methyl-5-(phosphooxymethyl)pyrimidine <=> 4-Amino-5-hydroxymethyl-2-methylpyrimidine diphosphate. Reaction R04509 (NJ69_15530), as in step 7 of reaction sequence 77.
4) 4-Amino-5-hydroxymethyl-2-methylpyrimidine diphosphate + 4-Methyl-5-(2-phosphooxyethyl)thiazole <=> Thiamin monophosphate. 4-Amino-5-hydroxymethyl-2-methylpyrimidine diphosphate + 4-Methyl-5-(2-phosphooxyethyl)thiazole <=> Diphosphate + Thiamin monophosphate (R03223, EC 2.5.1.3). Catalysed by thiamine-phosphate pyrophosphorylase: NJ69_15535.

Reaction sequence 92
1) Starch <=> D-Glucose 1-phosphate. Starch + Orthophosphate <=> Amylose + D-Glucose 1-phosphate (R02111, EC 2.4.1.1). Catalysed by glycogen phosphorylase: NJ69_20620; 4-alpha-glucanotransferase: NJ69_06405.
2) D-Glucose 1-phosphate <=> D-Glucose 6-phosphate (R08639, EC 5.4.2.2). Catalysed by phosphoglucomutase: NJ69_08420; phosphomannomutase / phosphoglucomutase: NJ69_18405.

Reaction sequence 93 (genes listed for only part of it)
1) Sedoheptulose 7-phosphate <=> D-glycero-alpha-D-manno-Heptose 7-phosphate (R09769, EC 5.3.1.28). Catalysed by D-sedoheptulose 7-phosphate isomerase: NJ69_13655.
2) D-glycero-alpha-D-manno-Heptose 7-phosphate <=> D-glycero-alpha-D-manno-Heptose 1,7-bisphosphate. Reaction R09770. No gene is listed for this step.
3) D-glycero-alpha-D-manno-Heptose 1,7-bisphosphate <=> D-glycero-alpha-D-manno-Heptose 1-phosphate. D-glycero-alpha-D-manno-Heptose 1,7-bisphosphate + H2O <=> D-glycero-alpha-D-manno-Heptose 1-phosphate + Orthophosphate (R09771, EC 3.1.3.83). Catalysed by D-glycero-D-manno-heptose 1,7-bisphosphate phosphatase: NJ69_18830.
4) D-glycero-alpha-D-manno-Heptose 1-phosphate <=> GDP-D-glycero-alpha-D-manno-heptose. Reaction R09772. No gene is listed for this step.

Reaction sequence 94 (genes listed for only part of it)
1) Lycopene <=> delta-Carotene. Reaction R06963. No gene is listed for this step.
2) delta-Carotene <=> alpha-Carotene (R06962, EC 5.5.1.19). Catalysed by lycopene beta-cyclase: NJ69_06685.
3) alpha-Carotene <=> Zeinoxanthin. alpha-Carotene + 2 Reduced ferredoxin + H+ + Oxygen <=> Zeinoxanthin + 2 Oxidized ferredoxin + H2O (R07530, EC 1.14.15.24). Catalysed by beta-carotene 3-hydroxylase: NJ69_06670, NJ69_07695.
4) Zeinoxanthin <=> Lutein. Reaction R07531. No gene is listed for this step.

Further reactions
* 3-Hydroxypropionyl-CoA <=> Propenoyl-CoA. 3-Hydroxypropionyl-CoA <=> Propenoyl-CoA + H2O (R03045, EC 4.2.1.17). Catalysed by enoyl-CoA hydratase: NJ69_09765; 3-hydroxyacyl-CoA dehydrogenase / enoyl-CoA hydratase / 3-hydroxybutyryl-CoA epimerase / enoyl-CoA isomerase: fadB.
* (3S)-Citramalyl-CoA <=> Acetyl-CoA + Pyruvate (R00237, EC 4.1.3.25). Catalysed by (S)-citramalyl-CoA lyase: NJ69_15100.
* OPC8-CoA <=> trans-2-Enoyl-OPC8-CoA. OPC8-CoA + FAD <=> trans-2-Enoyl-OPC8-CoA + FADH2 (R07888, EC 1.3.3.6). Catalysed by acyl-CoA oxidase: NJ69_03330.
* 3-Oxo-OPC8-CoA <=> OPC6-CoA. OPC6-CoA + Acetyl-CoA <=> CoA + 3-Oxo-OPC8-CoA (R07891, EC 2.3.1.16). Catalysed by acetyl-CoA acyltransferase: fadA.
* OPC6-CoA <=> trans-2-Enoyl-OPC6-CoA. OPC6-CoA + FAD <=> trans-2-Enoyl-OPC6-CoA + FADH2 (R07892, EC 1.3.3.6). Catalysed by acyl-CoA oxidase: NJ69_03330.
* 3-Oxo-OPC6-CoA <=> OPC4-CoA. OPC4-CoA + Acetyl-CoA <=> CoA + 3-Oxo-OPC6-CoA (R07895, EC 2.3.1.16). Catalysed by acetyl-CoA acyltransferase: fadA.
* OPC4-CoA <=> trans-2-Enoyl-OPC4-CoA. OPC4-CoA + FAD <=> trans-2-Enoyl-OPC4-CoA + FADH2 (R07896, EC 1.3.3.6). Catalysed by acyl-CoA oxidase: NJ69_03330.
* 3-Oxo-OPC4-CoA <=> (+)-7-Isojasmonic acid CoA. (+)-7-Isojasmonic acid CoA + Acetyl-CoA <=> CoA + 3-Oxo-OPC4-CoA (R07899, EC 2.3.1.16). Catalysed by acetyl-CoA acyltransferase: fadA.
* (R)-3-Hydroxybutanoyl-CoA <=> Crotonoyl-CoA. (R)-3-Hydroxybutanoyl-CoA <=> Crotonoyl-CoA + H2O (R03027, EC 4.2.1.55). Catalysed by 3-hydroxybutyryl-CoA dehydratase: NJ69_03075.
* Crotonoyl-CoA <=> (2S)-Ethylmalonyl-CoA. (2S)-Ethylmalonyl-CoA + NADP+ <=> Crotonoyl-CoA + CO2 + NADPH + H+ (R09291, EC 1.3.1.85). Catalysed by crotonyl-CoA carboxylase/reductase: NJ69_15265.
* 2-Oxoglutarate <=> L-Glutamate. L-Glutamate + NADP+ + H2O <=> 2-Oxoglutarate + Ammonia + NADPH + H+ (R00248, EC 1.4.1.13, 1.4.1.4). Catalysed by glutamate dehydrogenase (NADP+): NJ69_14840; glutamate synthase (NADPH) large chain: gltB (NJ69_20185); glutamate synthase (NADPH) small chain: NJ69_20190.
* D-Erythrose 4-phosphate + Glycerone phosphate <=> Sedoheptulose 1,7-bisphosphate. Sedoheptulose 1,7-bisphosphate <=> Glycerone phosphate + D-Erythrose 4-phosphate (R01829, EC 4.1.2.13). Catalysed by fructose-bisphosphate aldolase, class II: NJ69_21030.
* 15-cis-Phytoene <=> all-trans-Phytofluene. 15-cis-Phytoene + Acceptor <=> all-trans-Phytofluene + Reduced acceptor (R09692, EC 1.3.99.28, 1.3.99.29, 1.3.99.31). Catalysed by phytoene desaturase: NJ69_06680.
* all-trans-Phytofluene <=> all-trans-zeta-Carotene. all-trans-Phytofluene + Acceptor <=> all-trans-zeta-Carotene + Reduced acceptor (R04787, EC 1.3.99.28, 1.3.99.29, 1.3.99.31). Catalysed by phytoene desaturase: NJ69_06680.
* all-trans-zeta-Carotene <=> all-trans-Neurosporene. all-trans-zeta-Carotene + Reduced acceptor + Oxygen <=> all-trans-Neurosporene + 2 H2O + Acceptor (R04798, EC 1.3.99.26, 1.3.99.28, 1.3.99.31). Catalysed by phytoene desaturase: NJ69_06680.
* all-trans-Neurosporene <=> Lycopene. all-trans-Neurosporene + Reduced acceptor + Oxygen <=> Lycopene + Acceptor + 2 H2O (R04800, EC 1.3.99.26, 1.3.99.31). Catalysed by phytoene desaturase: NJ69_06680.
* trans-Anhydromevalonate 5-phosphate <=> Isopentenyl phosphate. trans-Anhydromevalonate 5-phosphate <=> Isopentenyl phosphate + CO2 (R12895, EC 4.1.1.126). Catalysed by flavin prenyltransferase: NJ69_15710.
* Phosphoenolpyruvate <=> Pyruvate. ATP + Pyruvate <=> ADP + Phosphoenolpyruvate (R00200, EC 2.7.1.40). Catalysed by pyruvate kinase: NJ69_04275, NJ69_13205.
* 2-Phosphoglycolate <=> Glycolate. 2-Phosphoglycolate + H2O <=> Glycolate + Orthophosphate (R01334, EC 3.1.3.18). Catalysed by phosphoglycolate phosphatase: NJ69_03715, NJ69_16525, NJ69_18665.
* Hydroxypyruvate <=> D-Glycerate. D-Glycerate + NADP+ <=> Hydroxypyruvate + NADPH + H+ (R01392, EC 1.1.1.79, 1.1.1.81). Catalysed by glyoxylate/hydroxypyruvate/2-ketogluconate reductase: NJ69_13950.
* (S)-3-Acetyloctanal <=> 2-Methyl-3-n-amyl-dihydropyrrole. (S)-3-Acetyloctanal + Amino acid <=> 2-Methyl-3-n-amyl-dihydropyrrole + 2-Oxo acid (R11672, EC 2.6.1.-). Catalysed by 3-acetyloctanal aminotransferase: NJ69_03210.
* Uridine <=> alpha-D-Ribose 1-phosphate. Uridine + Orthophosphate <=> Uracil + alpha-D-Ribose 1-phosphate (R01876, EC 2.4.2.2). Catalysed by purine/pyrimidine-nucleoside phosphorylase: NJ69_10585.
* Demethylmenaquinol <=> Menaquinol. Demethylmenaquinol + S-Adenosyl-L-methionine <=> Menaquinol + S-Adenosyl-L-homocysteine (R09736, EC 2.1.1.163). Catalysed by demethylmenaquinone methyltransferase / 2-methoxy-6-polyprenyl-1,4-benzoquinol methylase: ubiE.
* D-Xylulose <=> D-Xylulose 5-phosphate. ATP + D-Xylulose <=> ADP + D-Xylulose 5-phosphate (R01639, EC 2.7.1.17). Catalysed by xylulokinase: NJ69_21070.
* 5-Carboxy-2-pentenoyl-CoA <=> (3S)-3-Hydroxyadipyl-CoA. 5-Carboxy-2-pentenoyl-CoA + H2O <=> (3S)-3-Hydroxyadipyl-CoA (R06942, EC 4.2.1.17). Catalysed by enoyl-CoA hydratase: NJ69_09765; 3-hydroxyacyl-CoA dehydrogenase / enoyl-CoA hydratase / 3-hydroxybutyryl-CoA epimerase / enoyl-CoA isomerase: fadB.
* (3S)-3-Hydroxyadipyl-CoA <=> 3-Oxoadipyl-CoA. (3S)-3-Hydroxyadipyl-CoA + NAD+ <=> 3-Oxoadipyl-CoA + NADH + H+ (R06941, EC 1.1.1.35). Catalysed by 3-hydroxyacyl-CoA dehydrogenase / enoyl-CoA hydratase / 3-hydroxybutyryl-CoA epimerase / enoyl-CoA isomerase: fadB.
* 3-Oxoadipyl-CoA <=> Succinyl-CoA. Succinyl-CoA + Acetyl-CoA <=> CoA + 3-Oxoadipyl-CoA (R00829, EC 2.3.1.16). Catalysed by acetyl-CoA acyltransferase: fadA.
* Coproporphyrin III <=> Fe-coproporphyrin III. Fe-coproporphyrin III + 2 H+ <=> Coproporphyrin III + Fe2+ (R11329, EC 4.99.1.9). Catalysed by protoporphyrin/coproporphyrin ferrochelatase: NJ69_14490.
* Pyruvate <=> L-Alanine. L-Alanine + 2-Oxoglutarate <=> Pyruvate + L-Glutamate (R00258, EC 2.6.1.2). Catalysed by alanine-synthesizing transaminase: NJ69_03575.
* (6Z,9Z,12Z,15Z,18Z,21Z)-Tetracosahexaenoyl-CoA => (2E,6Z,9Z,12Z,15Z,18Z,21Z)-Tetracosaheptaenoyl-CoA. (6Z,9Z,12Z,15Z,18Z,21Z)-Tetracosahexaenoyl-CoA + Oxygen <=> (2E,6Z,9Z,12Z,15Z,18Z,21Z)-Tetracosaheptaenoyl-CoA + Hydrogen peroxide (R07934, EC 1.3.3.6). Catalysed by acyl-CoA oxidase: NJ69_03330.
* (6Z,9Z,12Z,15Z,18Z)-Tetracosapentaenoyl-CoA => (2E,6Z,9Z,12Z,15Z,18Z)-Tetracosahexaenoyl-CoA. (6Z,9Z,12Z,15Z,18Z)-Tetracosapentaenoyl-CoA + Oxygen <=> (2E,6Z,9Z,12Z,15Z,18Z)-Tetracosahexaenoyl-CoA + Hydrogen peroxide (R07950, EC 1.3.3.6). Catalysed by acyl-CoA oxidase: NJ69_03330.
* N-Acetyl-L-citrulline <=> L-Citrulline. N-Acetyl-L-citrulline + H2O <=> Acetate + L-Citrulline (R09107, EC 3.5.1.16). Catalysed by acetylornithine deacetylase: NJ69_17840.
* Anthraniloyl-CoA <=> 2-Methylquinolin-4-ol. Anthraniloyl-CoA + 2 Malonyl-CoA <=> 2-Methylquinolin-4-ol + 3 CO2 + 3 CoA (R12049, EC 2.3.1.-). Catalysed by acyl carrier protein: NJ69_03320, NJ69_03755.
* Indoleglycerol phosphate <=> Indole. Indoleglycerol phosphate <=> Indole + D-Glyceraldehyde 3-phosphate (R02340, EC 4.2.1.20). Catalysed by tryptophan synthase alpha chain: trpA; tryptophan synthase beta chain: NJ69_18720.
* Acetyl phosphate <=> Acetyl-CoA. Acetyl-CoA + Orthophosphate <=> CoA + Acetyl phosphate (R00230, EC 2.3.1.8). Catalysed by phosphate acetyltransferase: NJ69_00640.
* Acetate <=> Acetyl-CoA. ATP + Acetate + CoA <=> AMP + Diphosphate + Acetyl-CoA (R00235, EC 6.2.1.1). Catalysed by acetyl-CoA synthetase: NJ69_09785, NJ69_11295.
* 5,10-Methylenetetrahydrofolate <=> 5-Methyltetrahydrofolate. 5-Methyltetrahydrofolate + NAD+ <=> 5,10-Methylenetetrahydrofolate + NADH + H+ (R07168, EC 1.5.1.54). Catalysed by methylenetetrahydrofolate reductase (NADH): NJ69_14165, NJ69_20955.
* L-4-Hydroxyphenylglycine + L-Arginine + L-Serine <=> Nocardicin G. 5 ATP + 3 L-4-Hydroxyphenylglycine + L-Arginine + L-Serine + H2O <=> 5 AMP + 5 Diphosphate + Nocardicin G + L-4-Hydroxyphenylglycyl-L-arginine (R10880). Catalysed by MbtH protein: NJ69_06935, NJ69_08570.
* D-Glyceraldehyde 3-phosphate <=> 3-Phospho-D-glycerate. D-Glyceraldehyde 3-phosphate + NADP+ + H2O <=> 3-Phospho-D-glycerate + NADPH + H+ (R01058, EC 1.2.1.9). Catalysed by glyceraldehyde-3-phosphate dehydrogenase (NADP+): NJ69_07080.
* Thiamin monophosphate <=> Thiamine. Thiamin monophosphate + H2O <=> Thiamine + Orthophosphate (R02135, EC 3.1.3.100). Catalysed by ribosome biogenesis GTPase / thiamine phosphate phosphatase: NJ69_21360.
* L-Tryptophan <=> Tryptamine. L-Tryptophan <=> Tryptamine + CO2 (R00685, EC 4.1.1.105, 4.1.1.28). Catalysed by aromatic-L-amino-acid/L-tryptophan decarboxylase: NJ69_05755.
* Carbamoyl phosphate <=> N-Carbamoyl-L-aspartate. Carbamoyl phosphate + L-Aspartate <=> Orthophosphate + N-Carbamoyl-L-aspartate (R01397, EC 2.1.3.2). Catalysed by aspartate carbamoyltransferase catalytic subunit: pyrB (NJ69_20855).
* N-Carbamoyl-L-aspartate <=> (S)-Dihydroorotate. (S)-Dihydroorotate + H2O <=> N-Carbamoyl-L-aspartate (R01993, EC 3.5.2.3). Catalysed by dihydroorotase: NJ69_02355, NJ69_07680, NJ69_20850.
* Orotate + 5-Phospho-alpha-D-ribose 1-diphosphate <=> Orotidine 5'-phosphate. Orotidine 5'-phosphate + Diphosphate <=> Orotate + 5-Phospho-alpha-D-ribose 1-diphosphate (R01870, EC 2.4.2.10). Catalysed by orotate phosphoribosyltransferase: pyrE (NJ69_18430).
* Orotidine 5'-phosphate <=> UMP. Orotidine 5'-phosphate <=> UMP + CO2 (R00965, EC 4.1.1.23). Catalysed by orotidine-5'-phosphate decarboxylase: NJ69_11645.
* L-Threonine <=> 2-Oxobutanoate. L-Threonine <=> 2-Oxobutanoate + Ammonia (R00996, EC 4.3.1.19). Catalysed by threonine dehydratase: NJ69_03070, NJ69_07065, NJ69_18080; L-serine/L-threonine ammonia-lyase: NJ69_05930.
* S-Adenosyl-L-homocysteine <=> S-Ribosyl-L-homocysteine. S-Adenosyl-L-homocysteine + H2O <=> S-Ribosyl-L-homocysteine + Adenine (R00194, EC 3.2.2.9). Catalysed by adenosylhomocysteine nucleosidase: NJ69_10355.
* L-Cystathionine <=> L-Cysteine. L-Cystathionine + H2O <=> L-Cysteine + Ammonia + 2-Oxobutanoate (R01001, EC 4.4.1.1). Catalysed by cystathionine gamma-lyase: NJ69_02870.
* 7,8-Dihydroneopterin 3'-triphosphate <=> 6-Pyruvoyltetrahydropterin. 7,8-Dihydroneopterin 3'-triphosphate <=> 6-Pyruvoyltetrahydropterin + Triphosphate (R04286, EC 4.2.3.12). Catalysed by 6-pyruvoyltetrahydropterin/6-carboxytetrahydropterin synthase: NJ69_04930.
* L-Tyrosine <=> Tyramine. L-Tyrosine <=> Tyramine + CO2 (R00736, EC 4.1.1.28). Catalysed by aromatic-L-amino-acid/L-tryptophan decarboxylase: NJ69_05755.
* L-Aspartate 4-semialdehyde <=> L-2,4-Diaminobutanoate. L-Glutamate + L-Aspartate 4-semialdehyde <=> 2-Oxoglutarate + L-2,4-Diaminobutanoate (R06977, EC 2.6.1.76). Catalysed by diaminobutyrate-2-oxoglutarate transaminase: NJ69_04690, NJ69_08565.
* Propanoyl-CoA <=> Propenoyl-CoA. Electron-transferring flavoprotein + Propanoyl-CoA <=> Reduced electron-transferring flavoprotein + Propenoyl-CoA (R04432, EC 1.3.8.1). Catalysed by butyryl-CoA dehydrogenase: NJ69_09770.
* Propanoyl-CoA <=> Propenoyl-CoA. Propanoyl-CoA + Oxygen <=> Propenoyl-CoA + Hydrogen peroxide (R12356, EC 1.3.3.6). Catalysed by acyl-CoA oxidase: NJ69_03330.
* 3-Oxopropanoate <=> Acetyl-CoA. 3-Oxopropanoate + CoA + NAD+ <=> Acetyl-CoA + CO2 + NADH + H+ (R00705, EC 1.2.1.18, 1.2.1.27). Catalysed by malonate-semialdehyde dehydrogenase (acetylating) / methylmalonate-semialdehyde dehydrogenase: NJ69_00065, NJ69_22110.
* 3-Oxopropanoate <=> Acetyl-CoA. 3-Oxopropanoate + CoA + NADP+ <=> Acetyl-CoA + CO2 + NADPH + H+ (R00706, EC 1.2.1.18). Catalysed by malonate-semialdehyde dehydrogenase (acetylating) / methylmalonate-semialdehyde dehydrogenase: NJ69_00065, NJ69_22110.
* Acetoacetate <=> (R)-3-Hydroxybutanoate. (R)-3-Hydroxybutanoate + NAD+ <=> Acetoacetate + NADH + H+ (R01361, EC 1.1.1.30). Catalysed by 3-hydroxybutyrate dehydrogenase: NJ69_08290.
* 1-Dephospho-KDO2-lipid A <=> 1-PEtN-KDO2-lipid A. Phosphatidylethanolamine + 1-Dephospho-KDO2-lipid A <=> Diacylglycerol + 1-PEtN-KDO2-lipid A (R12202, EC 2.7.8.43). Catalysed by lipid A ethanolaminephosphotransferase: NJ69_02880.
* 8-Amino-7-(carboxyamino)nonanoate <=> Dethiobiotin. 8-Amino-7-(carboxyamino)nonanoate + ATP <=> Dethiobiotin + ADP + Orthophosphate (R12934, EC 6.3.3.3). Catalysed by dethiobiotin synthetase: NJ69_16745.
* CDP-4-dehydro-6-deoxy-D-glucose <=> CDP-4-dehydro-3,6-dideoxy-D-glucose. CDP-4-dehydro-3,6-dideoxy-D-glucose + NAD+ + H2O <=> CDP-4-dehydro-6-deoxy-D-glucose + NADH + H+ (R03391, EC 1.17.1.1). Catalysed by CDP-4-dehydro-6-deoxyglucose reductase, E3: NJ69_18210.
* CDP-4-dehydro-6-deoxy-D-glucose <=> CDP-4-dehydro-3,6-dideoxy-D-glucose. CDP-4-dehydro-3,6-dideoxy-D-glucose + NADP+ + H2O <=> CDP-4-dehydro-6-deoxy-D-glucose + NADPH + H+ (R03392, EC 1.17.1.1). Catalysed by CDP-4-dehydro-6-deoxyglucose reductase, E3: NJ69_18210.
* 1D-myo-Inositol 3-phosphate <=> myo-Inositol. 1D-myo-Inositol 3-phosphate + H2O <=> myo-Inositol + Orthophosphate (R01187, EC 3.1.3.25). Catalysed by myo-inositol-1(or 4)-monophosphatase: NJ69_01010.
* L-Arginine <=> Agmatine. L-Arginine <=> Agmatine + CO2 (R00566, EC 4.1.1.19). Catalysed by arginine decarboxylase: NJ69_21895.
* N-Acetylputrescine <=> N4-Acetylaminobutanal. N-Acetylputrescine + H2O + Oxygen <=> N4-Acetylaminobutanal + Ammonia + Hydrogen peroxide (R04025, EC 1.4.3.4). Catalysed by monoamine oxidase: NJ69_20930.
* 5-Hydroxy-L-tryptophan <=> Serotonin. 5-Hydroxy-L-tryptophan <=> Serotonin + CO2 (R02701, EC 4.1.1.28). Catalysed by aromatic-L-amino-acid/L-tryptophan decarboxylase: NJ69_05755.
* 3,4-Dihydroxy-L-phenylalanine <=> Dopamine. 3,4-Dihydroxy-L-phenylalanine <=> Dopamine + CO2 (R02080, EC 4.1.1.28). Catalysed by aromatic-L-amino-acid/L-tryptophan decarboxylase: NJ69_05755.
* (S)-Malate <=> Pyruvate + CO2. (S)-Malate + NADP+ <=> Pyruvate + CO2 + NADPH + H+ (R00216, EC 1.1.1.40). Catalysed by malate dehydrogenase (oxaloacetate-decarboxylating)(NADP+): NJ69_20140.
* UDP-alpha-D-galactose <=> UDP-glucose. UDP-glucose <=> UDP-alpha-D-galactose (R00291, EC 5.1.3.2). Catalysed by UDP-glucose 4-epimerase: NJ69_16060.
* 2-Oxo-2,3-dihydrofuran-5-acetate <=> 3-Oxoadipate. 2-Oxo-2,3-dihydrofuran-5-acetate + H2O <=> 3-Oxoadipate (R02991, EC 3.1.1.24). Catalysed by 3-oxoadipate enol-lactonase: NJ69_03150, NJ69_13105.
* sn-Glycerol 3-phosphate <=> 1-Acyl-sn-glycerol 3-phosphate. sn-Glycerol 3-phosphate + Acyl-CoA <=> 1-Acyl-sn-glycerol 3-phosphate + CoA (R00851, EC 2.3.1.15). Catalysed by glycerol-3-phosphate O-acyltransferase: NJ69_12945.
* 1-Acyl-sn-glycerol 3-phosphate <=> Phosphatidate. Phosphatidate + CoA <=> 1-Acyl-sn-glycerol 3-phosphate + Acyl-CoA (R02241, EC 2.3.1.51). Catalysed by 1-acyl-sn-glycerol-3-phosphate acyltransferase: NJ69_11495, NJ69_18835.
* (S)-1-Pyrroline-5-carboxylate <=> L-Proline. L-Proline + NAD+ <=> (S)-1-Pyrroline-5-carboxylate + NADH + H+ (R01248, EC 1.5.1.2). Catalysed by pyrroline-5-carboxylate reductase: NJ69_20095.
* 3-(Methylthio)propanoyl-CoA <=> 3-(Methylthio)acryloyl-CoA. 3-(Methylthio)propanoyl-CoA + Acceptor <=> 3-(Methylthio)acryloyl-CoA + Reduced acceptor (R11130, EC 1.3.99.41). Catalysed by 3-(methylsulfanyl)propanoyl-CoA dehydrogenase: NJ69_16735, NJ69_21040.
* Canthaxanthin <=> Phoenicoxanthin. Canthaxanthin + 2 Reduced ferredoxin + H+ + Oxygen <=> Phoenicoxanthin + 2 Oxidized ferredoxin + H2O (R07568, EC 1.14.15.24). Catalysed by beta-carotene 3-hydroxylase: NJ69_06670, NJ69_07695.
* Phoenicoxanthin <=> Astaxanthin. Phoenicoxanthin + 2 Reduced ferredoxin + H+ + Oxygen <=> Astaxanthin + 2 Oxidized ferredoxin + H2O (R07572, EC 1.14.15.24). Catalysed by beta-carotene 3-hydroxylase: NJ69_06670, NJ69_07695.
* dTDP-4-oxo-6-deoxy-D-glucose <=> dTDP-4-amino-4,6-dideoxy-D-galactose. dTDP-4-amino-4,6-dideoxy-D-galactose + 2-Oxoglutarate <=> dTDP-4-oxo-6-deoxy-D-glucose + L-Glutamate (R04438, EC 2.6.1.59). Catalysed by dTDP-4-amino-4,6-dideoxygalactose transaminase: NJ69_11720.
* Prephenate <=> 3-(4-Hydroxyphenyl)pyruvate. Prephenate + NAD+ <=> 3-(4-Hydroxyphenyl)pyruvate + CO2 + NADH + H+ (R01728, EC 1.3.1.12). Catalysed by cyclohexadieny/prephenate dehydrogenase / 3-phosphoshikimate 1-carboxyvinyltransferase: NJ69_11765.
* 4-Aminobutanoate <=> Succinate semialdehyde. 4-Aminobutanoate + 2-Oxoglutarate <=> Succinate semialdehyde + L-Glutamate (R01648, EC 2.6.1.19). Catalysed by 5-aminovalerate/4-aminobutyrate aminotransferase: NJ69_17510.
* Succinate semialdehyde <=> Succinate. Succinate semialdehyde + NAD+ + H2O <=> Succinate + NADH + H+ (R00713, EC 1.2.1.16, 1.2.1.24). Catalysed by succinate-semialdehyde dehydrogenase / glutarate-semialdehyde dehydrogenase: gabD; succinate-semialdehyde dehydrogenase: NJ69_08230.
* Succinate semialdehyde <=> Succinate. Succinate semialdehyde + NADP+ + H2O <=> Succinate + NADPH + H+ (R00714, EC 1.2.1.16, 1.2.1.79). Catalysed by succinate-semialdehyde dehydrogenase / glutarate-semialdehyde dehydrogenase: gabD; succinate-semialdehyde dehydrogenase: NJ69_08230.
* L-Arogenate <=> L-Phenylalanine. L-Arogenate <=> L-Phenylalanine + H2O + CO2 (R00691, EC 4.2.1.51). Catalysed by chorismate mutase / prephenate dehydratase: NJ69_11770.
* L-Ornithine <=> Putrescine. L-Ornithine <=> Putrescine + CO2 (R00670, EC 4.1.1.17). Catalysed by ornithine decarboxylase: NJ69_01130.
* Thiosulfate <=> Tetrathionate. 2 Thiosulfate + 2 Ferricytochrome c <=> Tetrathionate + 2 Ferrocytochrome c (R00029, EC 1.8.2.2). Catalysed by thiosulfate dehydrogenase: NJ69_09645.
* Hexadecanoic acid <=> Palmitoyl-CoA. ATP + Hexadecanoic acid + CoA <=> AMP + Palmitoyl-CoA + Diphosphate (R01280, EC 6.2.1.3). Catalysed by long-chain-fatty-acid---CoA ligase: NJ69_03085, NJ69_03090, NJ69_06490.
* Ubiquinone + NADH + H+ => Ubiquinol + NAD+. Ubiquinone + NADH + H+ + 4 H+ <=> Ubiquinol + NAD+ + 4 H+ (R11945, EC 7.1.1.2). Catalysed by NADH-quinone oxidoreductase subunit A: NJ69_09305; NADH-quinone oxidoreductase subunit B: NJ69_09310; NADH-quinone oxidoreductase subunit E: NJ69_09320; NADH-quinone oxidoreductase subunit F: NJ69_09325; NADH-quinone oxidoreductase subunit G: NJ69_09330; NADH-quinone oxidoreductase subunit H: NJ69_09335; NADH-quinone oxidoreductase subunit I: NJ69_09340; NADH-quinone oxidoreductase subunit J: NJ69_09345; NADH-quinone oxidoreductase subunit K: NJ69_09350; NADH-quinone oxidoreductase subunit L: NJ69_09355; NADH-quinone oxidoreductase subunit M: NJ69_09360; NADH-quinone oxidoreductase subunit N: NJ69_09365; NADH-quinone oxidoreductase subunit C/D: NJ69_09315.
* D-Ribose 5-phosphate <=> 5-Phospho-alpha-D-ribose 1-diphosphate. ATP + D-Ribose 5-phosphate <=> AMP + 5-Phospho-alpha-D-ribose 1-diphosphate (R01049, EC 2.7.6.1). Catalysed by ribose-phosphate pyrophosphokinase: NJ69_14570.
* 2-Oxoadipate <=> Glutaryl-CoA. 2-Oxoadipate + CoA + NAD+ <=> Glutaryl-CoA + CO2 + NADH + H+ (R01933, EC 1.2.1.-). Catalysed by dihydrolipoyl dehydrogenase: NJ69_10120, NJ69_11175; 2-oxoglutarate dehydrogenase E2 component (dihydrolipoamide succinyltransferase): NJ69_10125.
* 3-Dehydroshikimate <=> 3,4-Dihydroxybenzoate. 3-Dehydroshikimate <=> 3,4-Dihydroxybenzoate + H2O (R01627, EC 4.2.1.118). Catalysed by 3-dehydroshikimate dehydratase: NJ69_03045; 3-dehydroshikimate dehydratase: NJ69_05765.
* Malonyl-[acyl-carrier protein] + Hexadecanoyl-[acp] <=> 3-Oxostearoyl-[acp]. Hexadecanoyl-[acp] + Malonyl-[acyl-carrier protein] <=> 3-Oxostearoyl-[acp] + Acyl-carrier protein + CO2 (R07762, EC 2.3.1.179, 2.3.1.41). Catalysed by 3-oxoacyl-[acyl-carrier-protein] synthase I: NJ69_10040; 3-oxoacyl-[acyl-carrier-protein] synthase II: NJ69_03760.
* 3-Oxostearoyl-[acp] <=> (3R)-3-Hydroxyoctadecanoyl-[acyl-carrier protein]. 3-Oxostearoyl-[acp] + NADPH + H+ <=> (3R)-3-Hydroxyoctadecanoyl-[acyl-carrier protein] + NADP+ (R07763, EC 1.1.1.100). Catalysed by 3-oxoacyl-[acyl-carrier protein] reductase: NJ69_03350, fabG, NJ69_09840.
* (3R)-3-Hydroxyoctadecanoyl-[acyl-carrier protein] <=> (2E)-Octadecenoyl-[acp]. (3R)-3-Hydroxyoctadecanoyl-[acyl-carrier protein] <=> (2E)-Octadecenoyl-[acp] + H2O (R07764, EC 2.3.1.-, 4.2.1.-). Catalysed by 3-hydroxyacyl-[acyl-carrier-protein] dehydratase: NJ69_12815.
* Retinol <=> Retinal. Retinol + NAD+ <=> Retinal + NADH + H+ (R02124, EC 1.1.1.1). Catalysed by S-(hydroxymethyl)glutathione dehydrogenase / alcohol dehydrogenase: NJ69_12750.
* Links beta-Carotene and Zeaxanthin. beta-Carotene + 4 Reduced ferredoxin + 2 H+ + 2 Oxygen <=> Zeaxanthin + 4 Oxidized ferredoxin + 2 H2O (R09747, EC 1.14.15.24). Catalysed by beta-carotene 3-hydroxylase: NJ69_06670, NJ69_07695.
* CoA <=> Acyl-carrier protein. CoA + Apo-[acyl-carrier protein] <=> Adenosine 3',5'-bisphosphate + Acyl-carrier protein (R01625, EC 2.7.8.7). Catalysed by enterobactin synthetase component D / holo-[acyl-carrier protein] synthase: NJ69_02700.
* Acyl-carrier protein <=> Pantetheine 4'-phosphate. Acyl-carrier protein + H2O <=> Pantetheine 4'-phosphate + Apo-[acyl-carrier protein] (R01623, EC 3.1.4.14). Catalysed by acyl carrier protein phosphodiesterase: NJ69_13270.
* Pantetheine 4'-phosphate <=> Dephospho-CoA. Dephospho-CoA + H2O <=> Pantetheine 4'-phosphate + AMP (R03036, EC 3.6.1.9). Catalysed by nucleoside triphosphate diphosphatase: NJ69_02800.
* Acetoacetyl-CoA <=> Acetoacetate. Succinyl-CoA + Acetoacetate <=> Succinate + Acetoacetyl-CoA (R00410, EC 2.8.3.5). Catalysed by 3-oxoacid CoA-transferase subunit A: NJ69_09160; 3-oxoacid CoA-transferase subunit B: NJ69_09155.
* (S)-3-Hydroxybutanoyl-CoA <=> (R)-3-Hydroxybutanoyl-CoA (R03276, EC 5.1.2.3). Catalysed by 3-hydroxyacyl-CoA dehydrogenase / enoyl-CoA hydratase / 3-hydroxybutyryl-CoA epimerase / enoyl-CoA isomerase: fadB.
* (R)-3-Hydroxybutanoyl-CoA <=> Poly-beta-hydroxybutyrate. n (R)-3-Hydroxybutanoyl-CoA <=> Poly-beta-hydroxybutyrate + n CoA (R04254, EC 2.3.1.304). Catalysed by poly[(R)-3-hydroxyalkanoate] polymerase subunit PhaC: NJ69_20825.
* Crotonoyl-CoA <=> Butanoyl-CoA. Butanoyl-CoA + NAD+ <=> Crotonoyl-CoA + NADH + H+ (R01171, EC 1.3.1.44). Catalysed by enoyl-[acyl-carrier protein] reductase / trans-2-enoyl-CoA reductase (NAD+): NJ69_14125.
* 3-Oxopropanoate <=> beta-Alanine. L-Alanine + 3-Oxopropanoate <=> Pyruvate + beta-Alanine (R00907, EC 2.6.1.18). Catalysed by beta-alanine--pyruvate transaminase: NJ69_22105.
* Propanoyl-CoA <=> Propanoyl phosphate. Propanoyl-CoA + Orthophosphate <=> Propanoyl phosphate + CoA (R00921, EC 2.3.1.8). Catalysed by phosphate acetyltransferase: NJ69_00640.
* Propanoyl-CoA <=> 2-Methylacetoacetyl-CoA. Propanoyl-CoA + Acetyl-CoA <=> CoA + 2-Methylacetoacetyl-CoA (R00927, EC 2.3.1.16). Catalysed by acetyl-CoA acyltransferase: fadA.
* Propanoyl-CoA <=> Enzyme N6-(S-propyldihydrolipoyl)lysine. Propanoyl-CoA + Enzyme N6-(dihydrolipoyl)lysine <=> CoA + Enzyme N6-(S-propyldihydrolipoyl)lysine (R10998, EC 2.3.1.168). Catalysed by 2-oxoisovalerate dehydrogenase E2 component (dihydrolipoyl transacylase): NJ69_11170.
* Fumarate <=> L-Aspartate. L-Aspartate <=> Fumarate + Ammonia (R00490, EC 4.3.1.1). Catalysed by aspartate ammonia-lyase: aspA (NJ69_19405).
* L-Glutamate <=> L-Glutamine. L-Glutamine + H2O <=> L-Glutamate + Ammonia (R00256, EC 3.5.1.2, 3.5.1.38, 6.3.5.5). Catalysed by glutaminase: NJ69_05410; carbamoyl-phosphate synthase large subunit: carB; carbamoyl-phosphate synthase small subunit: NJ69_00245; glutamin-(asparagin-)ase: NJ69_05435.
* 2-Oxoglutaramate <=> 2-Oxoglutarate. 2-Oxoglutaramate + H2O <=> 2-Oxoglutarate + Ammonia (R00269, EC 3.5.1.3). Catalysed by omega-amidase: NJ69_01115.
* L-Glutamate <=> D-Glutamate (R00260, EC 5.1.1.3). Catalysed by glutamate racemase: NJ69_14525.

Name of this pathway: Metabolic pathways - Pseudomonas parafulva
KEGG pathway ppv01100
